A KEGG organism pathway
Organism: Methylobacterium sp. AMS5 (Prokaryotes > Bacteria > Alphaproteobacteria > Methylobacterium)
Derived from the reference map by orthology, which does not show that the pathway is active here.

Reactions:
Formaldehyde => Formate. Formaldehyde + NAD+ + H2O <=> Formate + NADH + H+ (R00604, EC 1.2.1.46). Catalysed by glutathione-independent formaldehyde dehydrogenase: Y590_00715.
2-Chloroethanol => Chloroacetaldehyde. 2-Chloroethanol + 2 Ferricytochrome c <=> Chloroacetaldehyde + 2 Ferrocytochrome c + 2 H+ (R05285, EC 1.1.2.8). Catalysed by alcohol dehydrogenase (cytochrome c): Y590_05690.
Chloroacetic acid => Glycolate. Chloroacetic acid + H2O <=> Glycolate + Hydrochloric acid (R05287, EC 3.8.1.2, 3.8.1.3). Catalysed by 2-haloacid dehalogenase: Y590_16110; haloacetate dehalogenase: Y590_19025.
2-Chloroethanol => Chloroacetaldehyde. 2-Chloroethanol + 2 Ferricytochrome cL <=> Chloroacetaldehyde + 2 Ferrocytochrome cL + 2 H+ (R09128, EC 1.1.2.7). Catalysed by methanol dehydrogenase (cytochrome c) subunit 1: Y590_20685; methanol dehydrogenase (cytochrome c) subunit 2: Y590_20670.

This pathway is Chloroalkane and chloroalkene degradation - Methylobacterium sp. AMS5.
KEGG pathway meta00625
Class: Metabolism > Xenobiotics biodegradation and metabolism
